One subsystem of blankName (saracardoso/Metabolic_Models), a genome-scale metabolic model of Homo sapiens: 33 reactions and 16 genes.

- H2O + sulfoglycolithocholate -> glycolithocholate + H+ + sulfate in the cytosol. MAR01847 (EC 3.1.6.2), encoded by STS. PMID 1606923, 10049998.
- AMP + choloyl-CoA + PPi <-> ATP + cholate + CoA in the endoplasmic reticulum. MAR01848 (EC 6.2.1.7), encoded by SLC27A5 or SLC27A2. PMID 10749848, 10884298, 438652.
- cholate [extracellular] + GSH [cytosol] + HCO3- [cytosol] <-> cholate [cytosol] + GSH [extracellular] + HCO3- [extracellular]. MAR01875, encoded by SLC7A9 or SLCO1A2 or SLCO1B3. PMID 11076394, 11076396, 14579113.
- GSH [cytosol] + HCO3- [cytosol] + taurochenodeoxycholate [extracellular] <-> GSH [extracellular] + HCO3- [extracellular] + taurochenodeoxycholate [cytosol]. MAR01879, encoded by SLC7A9 or SLCO1A2 or SLCO1B3. PMID 11076394, 11076396, 14579113.
- glycocholate [extracellular] + HCO3- [cytosol] + S-glutathionyl-2-4-dinitrobenzene [cytosol] <-> glycocholate [cytosol] + HCO3- [extracellular] + S-glutathionyl-2-4-dinitrobenzene [extracellular]. MAR01884, encoded by SLC7A9 or SLCO1A2 or SLCO1B3. PMID 11076394, 11076396, 14579113.
- ATP [cytosol] + glycocholate [cytosol] + H2O [cytosol] -> ADP [cytosol] + glycocholate [extracellular] + H+ [cytosol] + Pi [cytosol]. MAR01868, encoded by ABCB11 or ABCC3 or ABCC4 or SLC51A or SLC51B or ABCC11. PMID 12663868, 17404808, 11076396. Closed in the default model.
- glycocholate [extracellular] + Na+ [extracellular] -> glycocholate [cytosol] + Na+ [cytosol]. MAR01862, encoded by SLC10A1 or SLC10A2. PMID 15297262. Closed in the default model.
- glycocholate [extracellular] + 2 Na+ [extracellular] -> glycocholate [cytosol] + 2 Na+ [cytosol]. MAR01863, encoded by SLC10A1 or SLC10A2. PMID 11076396, 11819755, 17404808, 6384004. Closed in the default model.
- glycocholate [extracellular] + GSH [cytosol] + HCO3- [cytosol] -> glycocholate [cytosol] + GSH [extracellular] + HCO3- [extracellular]. MAR01876, encoded by SLC7A9 or SLCO1A2 or SLCO1B3. PMID 11076394, 11076396, 14579113. Closed in the default model.
- chenodiol [extracellular] + HCO3- [cytosol] + S-glutathionyl-2-4-dinitrobenzene [cytosol] <-> chenodiol [cytosol] + HCO3- [extracellular] + S-glutathionyl-2-4-dinitrobenzene [extracellular]. MAR01887, encoded by SLC7A9 or SLCO1A2 or SLCO1B3. PMID 11076394, 11076396, 14579113.
- ATP [cytosol] + chenodiol [cytosol] + H2O [cytosol] -> ADP [cytosol] + chenodiol [extracellular] + H+ [cytosol] + Pi [cytosol]. MAR01853, encoded by ABCC2 or ABCC1. PMID 14716480, 15209530, 15297262. Closed in the default model.
- chenodiol [extracellular] + 2 Na+ [extracellular] -> chenodiol [cytosol] + 2 Na+ [cytosol]. MAR01864, encoded by SLC10A1 or SLC10A2. PMID 11076396, 11819755, 17404808, 6384004. Closed in the default model.
- chenodiol [extracellular] + glutathionyl-leukotriene C4 [cytosol] + HCO3- [cytosol] -> chenodiol [cytosol] + glutathionyl-leukotriene C4 [extracellular] + HCO3- [extracellular]. MAR01886, encoded by SLC7A9 or SLCO1A2 or SLCO1B3. PMID 11076394, 11076396, 14579113. Closed in the default model.
- HCO3- [cytosol] + S-glutathionyl-2-4-dinitrobenzene [cytosol] + taurocholate [extracellular] <-> HCO3- [extracellular] + S-glutathionyl-2-4-dinitrobenzene [extracellular] + taurocholate [cytosol]. MAR01890, encoded by SLC7A9 or SLCO1A2 or SLCO1B3. PMID 11076394, 11076396, 14579113.
- ATP [cytosol] + H2O [cytosol] + taurocholate [cytosol] -> ADP [cytosol] + H+ [cytosol] + Pi [cytosol] + taurocholate [extracellular]. MAR01870, encoded by ABCB11 or ABCC3 or ABCC4 or SLC51A or SLC51B or ABCC11. PMID 12663868, 17404808, 11076396. Closed in the default model.
- 2 Na+ [extracellular] + taurocholate [extracellular] -> 2 Na+ [cytosol] + taurocholate [cytosol]. MAR01865, encoded by SLC10A1 or SLC10A2. PMID 11076396, 11819755, 17404808, 6384004. Closed in the default model.
- GSH [cytosol] + HCO3- [cytosol] + taurocholate [extracellular] -> GSH [extracellular] + HCO3- [extracellular] + taurocholate [cytosol]. MAR01877, encoded by SLC7A9 or SLCO1A2 or SLCO1B3. PMID 11076394, 11076396, 14579113. Closed in the default model.
- glutathionyl-leukotriene C4 [cytosol] + HCO3- [cytosol] + taurocholate [extracellular] -> glutathionyl-leukotriene C4 [extracellular] + HCO3- [extracellular] + taurocholate [cytosol]. MAR01889, encoded by SLC7A9 or SLCO1A2 or SLCO1B3. PMID 11076394, 11076396, 14579113. Closed in the default model.
- HCO3- [cytosol] + S-glutathionyl-ethacrynic acid [cytosol] + taurocholate [extracellular] -> HCO3- [extracellular] + S-glutathionyl-ethacrynic acid [extracellular] + taurocholate [cytosol]. MAR01891, encoded by SLC7A9 or SLCO1A2 or SLCO1B3. PMID 11076394, 11076396, 14579113. Closed in the default model.
- chenodiol [extracellular] + HCO3- [cytosol] + S-glutathionyl-ethacrynic acid [cytosol] -> chenodiol [cytosol] + HCO3- [extracellular] + S-glutathionyl-ethacrynic acid [extracellular]. MAR01888, encoded by SLC7A9 or SLCO1A2 or SLCO1B3. PMID 11076394, 11076396, 14579113. Closed in the default model.
- glutathionyl-leukotriene C4 [cytosol] + glycocholate [extracellular] + HCO3- [cytosol] -> glutathionyl-leukotriene C4 [extracellular] + glycocholate [cytosol] + HCO3- [extracellular]. MAR01883, encoded by SLC7A9 or SLCO1A2 or SLCO1B3. PMID 11076394, 11076396, 14579113. Closed in the default model.
- glycocholate [extracellular] + HCO3- [cytosol] + S-glutathionyl-ethacrynic acid [cytosol] -> glycocholate [cytosol] + HCO3- [extracellular] + S-glutathionyl-ethacrynic acid [extracellular]. MAR01885, encoded by SLC7A9 or SLCO1A2 or SLCO1B3. PMID 11076394, 11076396, 14579113. Closed in the default model.
- ATP [cytosol] + H2O [cytosol] + taurochenodeoxycholate [cytosol] -> ADP [cytosol] + H+ [cytosol] + Pi [cytosol] + taurochenodeoxycholate [extracellular]. MAR01872, encoded by ABCB11 or ABCC1 or ABCC3 or ABCC4 or SLC51A or SLC51B. PMID 12663868, 17404808, 11076396. Closed in the default model.
- 2 Na+ [extracellular] + taurochenodeoxycholate [extracellular] -> 2 Na+ [cytosol] + taurochenodeoxycholate [cytosol]. MAR01866, encoded by SLC10A1 or SLC10A2. PMID 11076396, 11819755, 17404808, 6384004. Closed in the default model.
- glutathionyl-leukotriene C4 [cytosol] + HCO3- [cytosol] + taurochenodeoxycholate [extracellular] -> glutathionyl-leukotriene C4 [extracellular] + HCO3- [extracellular] + taurochenodeoxycholate [cytosol]. MAR01892, encoded by SLC7A9 or SLCO1A2 or SLCO1B3. PMID 11076394, 11076396, 14579113. Closed in the default model.
- HCO3- [cytosol] + S-glutathionyl-2-4-dinitrobenzene [cytosol] + taurochenodeoxycholate [extracellular] -> HCO3- [extracellular] + S-glutathionyl-2-4-dinitrobenzene [extracellular] + taurochenodeoxycholate [cytosol]. MAR01893, encoded by SLC7A9 or SLCO1A2 or SLCO1B3. PMID 11076394, 11076396, 14579113. Closed in the default model.
- HCO3- [cytosol] + S-glutathionyl-ethacrynic acid [cytosol] + taurochenodeoxycholate [extracellular] -> HCO3- [extracellular] + S-glutathionyl-ethacrynic acid [extracellular] + taurochenodeoxycholate [cytosol]. MAR01894, encoded by SLC7A9 or SLCO1A2 or SLCO1B3. PMID 11076394, 11076396, 14579113. Closed in the default model.
- cholate [extracellular] + glutathionyl-leukotriene C4 [cytosol] + HCO3- [cytosol] -> cholate [cytosol] + glutathionyl-leukotriene C4 [extracellular] + HCO3- [extracellular]. MAR01880, encoded by SLC7A9 or SLCO1A2 or SLCO1B3. PMID 11076394, 11076396, 14579113. Closed in the default model.
- cholate [extracellular] + HCO3- [cytosol] + S-glutathionyl-2-4-dinitrobenzene [cytosol] -> cholate [cytosol] + HCO3- [extracellular] + S-glutathionyl-2-4-dinitrobenzene [extracellular]. MAR01881, encoded by SLC7A9 or SLCO1A2 or SLCO1B3. PMID 11076394, 11076396, 14579113. Closed in the default model.
- cholate [extracellular] + HCO3- [cytosol] + S-glutathionyl-ethacrynic acid [cytosol] -> cholate [cytosol] + HCO3- [extracellular] + S-glutathionyl-ethacrynic acid [extracellular]. MAR01882, encoded by SLC7A9 or SLCO1A2 or SLCO1B3. PMID 11076394, 11076396, 14579113. Closed in the default model.
- ATP [cytosol] + bilirubin-bisglucuronoside [cytosol] + H2O [cytosol] -> ADP [cytosol] + bilirubin-bisglucuronoside [extracellular] + H+ [cytosol] + Pi [cytosol]. MAR01896, encoded by ABCC2 or ABCC1 or ABCC3. PMID 16983557, 16847695. Closed in the default model.
- glycochenodeoxycholate [extracellular] + 2 Na+ [extracellular] -> glycochenodeoxycholate [cytosol] + 2 Na+ [cytosol]. MAR01867, encoded by SLC10A1 or SLC10A2. PMID 11076396, 11819755, 17404808, 6384004. Closed in the default model.
- ATP [cytosol] + glycochenodeoxycholate [cytosol] + H2O [cytosol] -> ADP [cytosol] + glycochenodeoxycholate [extracellular] + H+ [cytosol] + Pi [cytosol]. MAR01874, encoded by ABCB11 or ABCC3 or ABCC4 or SLC51A or SLC51B. PMID 12663868, 17404808, 11076396. Closed in the default model.

Subsystem: Bile acid recycling